Selenocompound metabolism in Campylobacter jejuni subsp. doylei
Subsystem of 32021.6 (emmamglass/PATHGENN), a genome-scale metabolic model of Campylobacter jejuni subsp. doylei. It holds 8 reactions and 18 genes.
The model file names no subsystems; reactions are grouped by the subsystem or pathway that their identifiers have in BiGG, VMH, KEGG or MetaCyc, so a group may be only a fragment of its pathway.
Gene identifiers with a prefix, such as pmob:HG718_01310, appear to be sequence matches in KEGG and can belong to other species.

1. ATP:selenate adenylyltransferase, EC 2.7.7.4
   Selenate + ATP <=> PPi + Adenylylselenate  (cytosol)
   Genes: pmob:HG718_01310 or cad:Curi_c25190 or cjd:JJD26997_1963 or ant:Arnit_3091 or bju:BJ6T_83700 or ahu:A6A40_03165 or ccoi:YSU_00810 or taz:TREAZ_1731

2. Hydrogen selenide:NADP+ oxidoreductase, EC 1.8.1.-, 1.8.1.9
   3 NADPH + 4 H+ + Selenite <=> 3 H2O + 3 NADP + Selenide  (cytosol)
   Genes: cjd:JJD26997_0161 or tsm:ASU32_13775 or bbev:BBEV_2608 or cjd:JJD26997_1372

3. Selenide,Water Dikinase, EC 2.7.9.3
   H2O + ATP + Selenide <=> Phosphate + AMP + H+ + Selenophosphate  (cytosol)
   Genes: cjr:CJE1677

4. Selenocysteine synthase, EC 2.9.1.1
   Selenophosphate + L-Seryl-tRNA(Sec) <=> L-Selenocysteinyl-tRNA(Sec) + Phosphate + 2 H+  (cytosol)
   Genes: cjd:JJD26997_0273

5. methaneselenol:NADP+ oxidoreductase, EC 1.8.1.9
   Methylselenic acid + 2 NADPH + 3 H+ <=> Methaneselenol + 2 H2O + 2 NADP  (cytosol)
   Genes: cjd:JJD26997_0161 or tsm:ASU32_13775 or bbev:BBEV_2608 or cjd:JJD26997_1372

6. Selenomethionine methanethiol-lyase (deaminating), EC 4.4.1.1, 4.4.1.11
   Selenomethionine + H2O <=> Methaneselenol + NH3 + 2-Oxobutyrate  (cytosol)
   Genes: cbi:CLJ_B0032

7. Selenocystathionine L-homocysteine-lyase (deaminating), EC 4.4.1.8
   Selenocystathionine + H2O <=> NH3 + Pyruvate + Selenohomocysteine  (cytosol)
   Genes: cjd:JJD26997_0259

8. 5-methyltetrahydropteroyltri-L-glutamate:L-selenohomocysteine Se-methyltransferase, EC 2.1.1.13, 2.1.1.14
   Selenohomocysteine + 5-Methyltetrahydropteroyltri-L-glutamate <=> Tetrahydropteroyltri-L-glutamate + Selenomethionine  (cytosol)
   Genes: cjd:JJD26997_0528 or daa:AKL17_2636